MetaCyc:Calvin-Benson-Bassham cycle in an organism or community that the file does not name
Subsystem of Model Exported from COBRA Toolbox (emilpaulitz/PCM), a genome-scale metabolic model of an organism or community that the file does not name. It holds 11 reactions and 23 genes.

reaction | equation | compartment | EC | gene rule | PMID
R00762: D-Fructose-1,6-bisphosphate 1-phosphohydrolase | H2O, water + Fructose 1,6-bisphosphate -> Orthophosphate + 2 H+, proton + D-Fructose 6-phosphate | chloroplast | 3.1.3.11 | ATKyr_1_3G49260 | -
R01063: D-glyceraldehyde-3-phosphate:NADP+ oxidoreductase (phosphorylating) | Nicotinamide adenine dinucleotide phosphate - reduced + H+, proton + 3-Phospho-D-glyceroyl phosphate -> Nicotinamide adenine dinucleotide phosphate + Orthophosphate + Glyceraldehyde 3-phosphate | chloroplast | 1.2.1.13, 1.2.1.59 | ATKyr_1_3G35770 or (ATKyr_1_1G21790 and ATKyr_1_1G42080) or (ATKyr_1_1G21790 and ATKyr_1_3G35770) or (ATKyr_1_1G42080 and ATKyr_1_3G35770) | -
R01015: D-glyceraldehyde-3-phosphate aldose-ketose-isomerase | Glyceraldehyde 3-phosphate <-> glycerone phosphate | chloroplast | 5.3.1.1 | ATKyr_1_2G22440 | -
R01068: D-fructose-1,6-bisphosphate D-glyceraldehyde-3-phosphate-lyase (glycerone-phosphate-forming) | Fructose 1,6-bisphosphate <-> 4 H+, proton + glycerone phosphate + Glyceraldehyde 3-phosphate | chloroplast | 4.1.2.13 | ATKyr_1_2G11490 or ATKyr_1_2G22600 or ATKyr_1_4G46230 | -
R01067: D-Fructose 6-phosphate:D-glyceraldehyde-3-phosphate glycolaldehyde transferase | D-Fructose 6-phosphate + Glyceraldehyde 3-phosphate <-> 2 H+, proton + Xylulose 5-phosphate + Erythrose 4-phosphate | chloroplast | 2.2.1.1 | ATKyr_1_2G45670 or ATKyr_1_3G55550 | -
R01529: D-Ribulose-5-phosphate 3-epimerase | Ribulose 5-phosphate <-> Xylulose 5-phosphate | chloroplast | 5.1.3.1 | ATKyr_1_5G60110 | -
R01829: sedoheptulose 1,7-bisphosphate D-glyceraldehyde-3-phosphate-lyase | Sedoheptulose 1,7-bisphosphate <-> glycerone phosphate + Erythrose 4-phosphate | chloroplast | 4.1.2.13 | ATKyr_1_2G11490 or ATKyr_1_2G22600 or ATKyr_1_4G46230 | -
R01845: Sedoheptulose 1,7-bisphosphate 1-phosphohydrolase | H2O, water + Sedoheptulose 1,7-bisphosphate -> Orthophosphate + Sedoheptulose 7-phosphate | chloroplast | 3.1.3.11, 3.1.3.37 | ATKyr_1_3G50970 | -
Ru5PK_h: Ru5P kinase | Adenosine 5-triphosphate + Ribulose 5-phosphate -> Adenosine 5-diphosphate + H+, proton + Ribulose 1,5-bisphosphate | chloroplast | 2.7.1.19 | ATKyr_1_1G38610 | -
R01512: ATP:3-phospho-D-glycerate 1-phosphotransferase | Adenosine 5-triphosphate + 3-Phosphoglycerate <-> Adenosine 5-diphosphate + 3-Phospho-D-glyceroyl phosphate | chloroplast | 2.7.2.3 | ATKyr_1_1G51510 or ATKyr_1_3G21670 | -
RBC_h: RuBisCO | H2O, water + CO2, carbon dioxide + Ribulose 1,5-bisphosphate -> 2 H+, proton + 2 3-Phosphoglycerate + rubisco carboxylation/oxygenation constraint | chloroplast | 4.1.1.39 | (ATKyr_1_CG10260 and ATKyr_1_1G59830) or (ATKyr_1_CG10390 and ATKyr_1_1G59830) or (ATKyr_1_CG10510 and ATKyr_1_1G59830) or (ATKyr_1_CG10600 and ATKyr_1_1G59830) or (ATKyr_1_CG10260 and ATKyr_1_5G38010) or (ATKyr_1_CG10260 and ATKyr_1_5G38020) or (ATKyr_1_CG10260 and ATKyr_1_5G38030) or (ATKyr_1_CG10390 and ATKyr_1_5G38010) or (ATKyr_1_CG10390 and ATKyr_1_5G38020) or (ATKyr_1_CG10390 and ATKyr_1_5G38030) or (ATKyr_1_CG10510 and ATKyr_1_5G38010) or (ATKyr_1_CG10510 and ATKyr_1_5G38020) or (ATKyr_1_CG10510 and ATKyr_1_5G38030) or (ATKyr_1_CG10600 and ATKyr_1_5G38010) or (ATKyr_1_CG10600 and ATKyr_1_5G38020) or (ATKyr_1_CG10600 and ATKyr_1_5G38030) | -

Genes: ATKyr_1_3G49260, ATKyr_1_2G22440, ATKyr_1_3G35770, ATKyr_1_1G21790, ATKyr_1_1G42080, ATKyr_1_2G45670, ATKyr_1_3G55550, ATKyr_1_2G11490, ATKyr_1_2G22600, ATKyr_1_4G46230, ATKyr_1_1G51510, ATKyr_1_3G21670, ATKyr_1_5G60110, ATKyr_1_3G50970, ATKyr_1_CG10260, ATKyr_1_1G59830, ATKyr_1_CG10390, ATKyr_1_CG10510, ATKyr_1_CG10600, ATKyr_1_5G38010, ATKyr_1_5G38020, ATKyr_1_5G38030, ATKyr_1_1G38610